model_Tgondii_diamond (BioSystemsUM/merlinv4_paper): Aminoacyl-tRNA biosynthesis
Organism: Toxoplasma gondii ME49
20 reactions and 36 genes.

1. ATP + L-Phenylalanine + tRNA(Phe) <=> AMP + Diphosphate + L-Phenylalanyl-tRNA(Phe), EC 6.1.1.20
   ATP + L-Phenylalanine + tRNA(Phe) ⇌ Diphosphate + AMP + L-Phenylalanyl-tRNA(Phe)  (inside)
   Genes: TGME49_210750 or TGME49_234505 or TGME49_306960

2. ATP + L-Glutamine + tRNA(Gln) <=> AMP + Diphosphate + Glutaminyl-tRNA, EC 6.1.1.18
   tRNA(Gln) + ATP + L-Glutamine ⇌ Diphosphate + AMP + Glutaminyl-tRNA  (inside)
   Genes: TGME49_217460

3. ATP + L-Alanine + tRNA(Ala) <=> AMP + Diphosphate + L-Alanyl-tRNA, EC 6.1.1.7
   ATP + L-Alanine + tRNA(Ala) ⇌ Diphosphate + AMP + L-Alanyl-tRNA  (inside)
   Genes: TGME49_219540

4. ATP + L-Proline + tRNA(Pro) <=> AMP + Diphosphate + L-Prolyl-tRNA(Pro), EC 6.1.1.15
   ATP + L-Proline + tRNA(Pro) ⇌ Diphosphate + AMP + L-Prolyl-tRNA(Pro)  (inside)
   Genes: TGME49_219850

5. ATP + L-Serine + tRNA(Ser) <=> AMP + Diphosphate + L-Seryl-tRNA(Ser), EC 6.1.1.11
   tRNA(Ser) + ATP + L-Serine ⇌ Diphosphate + AMP + L-Seryl-tRNA(Ser)  (inside)
   Genes: TGME49_271625 or TGME49_251690

6. tRNA(Glu) + L-Glutamate + ATP <=> L-Glutamyl-tRNA(Glu) + Diphosphate + AMP, EC 6.1.1.17, 6.1.1.24
   L-Glutamate + ATP + tRNA(Glu) ⇌ Diphosphate + L-Glutamyl-tRNA(Glu) + AMP  (inside)
   Genes: TGME49_241870 or TGME49_263870

7. ATP + L-Arginine + tRNA(Arg) <=> AMP + Diphosphate + L-Arginyl-tRNA(Arg), EC 6.1.1.19
   L-Arginine + ATP + tRNA(Arg) ⇌ Diphosphate + AMP + L-Arginyl-tRNA(Arg)  (inside)
   Genes: TGME49_210840 or TGME49_233860

8. tRNA(Asp) + L-Aspartate + ATP <=> L-Aspartyl-tRNA(Asp) + Diphosphate + AMP, EC 6.1.1.12, 6.1.1.23
   L-Aspartate + tRNA(Asp) + ATP ⇌ Diphosphate + AMP + L-Aspartyl-tRNA(Asp)  (inside)
   Genes: TGME49_202530

9. ATP + L-Methionine + tRNA(Met) <=> AMP + Diphosphate + L-Methionyl-tRNA, EC 6.1.1.10
   L-Methionine + ATP + tRNA(Met) ⇌ Diphosphate + L-Methionyl-tRNA + AMP  (inside)
   Genes: TGME49_223140 or TGME49_286180 or TGME49_289300

10. ATP + L-Lysine + tRNA(Lys) <=> AMP + Diphosphate + L-Lysyl-tRNA, EC 6.1.1.6
   ATP + L-Lysine + tRNA(Lys) ⇌ Diphosphate + AMP + L-Lysyl-tRNA  (inside)
   Genes: TGME49_205710 or TGME49_220350

11. ATP + L-Leucine + tRNA(Leu) <=> AMP + Diphosphate + L-Leucyl-tRNA, EC 6.1.1.4
   tRNA(Leu) + ATP + L-Leucine ⇌ Diphosphate + AMP + L-Leucyl-tRNA  (inside)
   Genes: TGME49_292080 or TGME49_266730

12. ATP + L-Isoleucine + tRNA(Ile) <=> AMP + Diphosphate + L-Isoleucyl-tRNA(Ile), EC 6.1.1.5
   tRNA(Ile) + ATP + L-Isoleucine ⇌ Diphosphate + AMP + L-Isoleucyl-tRNA(Ile)  (inside)
   Genes: TGME49_207640 or TGME49_277030

13. ATP + L-Asparagine + tRNA(Asn) <=> AMP + Diphosphate + L-Asparaginyl-tRNA(Asn), EC 6.1.1.22
   L-Asparagine + tRNA(Asn) + ATP ⇌ Diphosphate + AMP + L-Asparaginyl-tRNA(Asn)  (inside)
   Genes: TGME49_270510

14. ATP + L-Histidine + tRNA(His) <=> AMP + Diphosphate + L-Histidyl-tRNA(His), EC 6.1.1.21
   tRNA(His) + ATP + L-Histidine ⇌ Diphosphate + L-Histidyl-tRNA(His) + AMP  (inside)
   Genes: TGME49_280600 or TGME49_295050

15. ATP + L-Threonine + tRNA(Thr) <=> AMP + Diphosphate + L-Threonyl-tRNA(Thr), EC 6.1.1.3
   L-Threonine + tRNA(Thr) + ATP ⇌ Diphosphate + AMP + L-Threonyl-tRNA(Thr)  (inside)
   Genes: TGME49_219430 or TGME49_300260

16. ATP + Glycine + tRNA(Gly) <=> AMP + Diphosphate + Glycyl-tRNA(Gly), EC 6.1.1.14
   Glycine + ATP + tRNA(Gly) ⇌ Diphosphate + AMP + Glycyl-tRNA(Gly)  (inside)
   Genes: TGME49_254200 or TGME49_256990

17. ATP + L-Tryptophan + tRNA(Trp) <=> AMP + Diphosphate + L-Tryptophanyl-tRNA(Trp), EC 6.1.1.2
   tRNA(Trp) + ATP + L-Tryptophan ⇌ Diphosphate + AMP + L-Tryptophanyl-tRNA(Trp)  (inside)
   Genes: TGME49_254110 or TGME49_288360

18. ATP + L-Tyrosine + tRNA(Tyr) <=> AMP + Diphosphate + L-Tyrosyl-tRNA(Tyr), EC 6.1.1.1
   L-Tyrosine + ATP + tRNA(Tyr) ⇌ Diphosphate + AMP + L-Tyrosyl-tRNA(Tyr)  (inside)
   Genes: TGME49_273410 or TGME49_251880

19. ATP + L-Valine + tRNA(Val) <=> AMP + Diphosphate + L-Valyl-tRNA(Val), EC 6.1.1.9
   ATP + tRNA(Val) + L-Valine ⇌ Diphosphate + AMP + L-Valyl-tRNA(Val)  (inside)
   Genes: TGME49_216500 or TGME49_253290

20. ATP + L-Cysteine + tRNA(Cys) <=> AMP + Diphosphate + L-Cysteinyl-tRNA(Cys), EC 6.1.1.16
   tRNA(Cys) + ATP + L-Cysteine ⇌ Diphosphate + AMP + L-Cysteinyl-tRNA(Cys)  (inside)
   Genes: TGME49_299810

Genes: TGME49_210750, TGME49_234505, TGME49_306960, TGME49_217460, TGME49_219540, TGME49_219850, TGME49_271625, TGME49_251690, TGME49_241870, TGME49_263870, TGME49_210840, TGME49_233860, TGME49_202530, TGME49_223140, TGME49_286180, TGME49_289300, TGME49_205710, TGME49_220350, TGME49_292080, TGME49_266730, TGME49_207640, TGME49_277030, TGME49_270510, TGME49_280600, TGME49_295050, TGME49_219430, TGME49_300260, TGME49_254200, TGME49_256990, TGME49_254110, TGME49_288360, TGME49_273410, TGME49_251880, TGME49_216500, TGME49_253290, TGME49_299810